Fatty acid degradation in Mycoplasma agalactiae
Subsystem of Path2Models BMID000000141788, a genome-scale metabolic model of Mycoplasma agalactiae. It holds 1 reaction and 3 genes.
The model assigns no subsystems; reactions are grouped by the KEGG pathway of their KEGG reaction, so a group may be only a fragment of its pathway. Arrows are two-way because the pipeline did not curate directions.

- H(+) + NADH(2-) + aldehyde <-> NAD(+) + a primary alcohol in the intracellular. primary_alcohol:NAD+ oxidoreductase (EC 1.1.1.1, 1.1.1.71), encoded by MetaCyc_GC0J_288_MONOMER or MetaCyc_GC0J_451_MONOMER or MetaCyc_GC0J_456_MONOMER.